One subsystem of KBase model GCF_000013405.1, a genome-scale metabolic model of Syntrophus aciditrophicus SB: 4 reactions and 5 genes.
The model file names no subsystems; reactions are grouped by the subsystem or pathway that their identifiers have in BiGG, VMH, KEGG or MetaCyc, so a group may be only a fragment of its pathway.

- 1-deoxy-D-xylulose5-phosphate + 3-Amino-2-oxopropyl phosphate → 2 H2O + Phosphate + H+ + Pyridoxine phosphate in the cytosol. pyridoxine 5'-phosphate synthase (EC 2.6.99.2), encoded by SYN_RS06600.
- H2O + NAD + D-Erythrose4-phosphate → NADH + 2 H+ + 4-Phosphoerythronate in the cytosol. D-erythrose 4-phosphate:NAD+ oxidoreductase (EC 1.2.1.72), encoded by SYN_RS12765.
- H2O + 4-(Phosphonooxy)-threonine → Phosphate + 4-Hydroxy-L-threonine in the cytosol. O-Phospho-4-hydroxy-L-threonine phospho-lyase (adding water) (EC 4.2.3.1), encoded by SYN_RS05030.
- L-Glutamine + Glyceraldehyde3-phosphate + D-Ribulose5-phosphate → 3 H2O + Phosphate + Pyridoxal phosphate + L-Glutamate + H+ in the cytosol. Pyridoxal 5-phosphate synthase, encoded by SYN_RS14085 or SYN_RS14090.

Genes: SYN_RS06600, SYN_RS12765, SYN_RS05030, SYN_RS14085, SYN_RS14090

Subsystem: Vitamin B6 metabolism